SRR9221974.asm1 (Gibbons-Lab/2021_microbiome_course_data): Vitamin B12 and protoheme metabolism
Organism: an organism or community that the file does not name
3 reactions and 3 genes.
The model file names no subsystems; reactions are grouped by the subsystem or pathway that their identifiers have in BiGG, VMH, KEGG or MetaCyc, so a group may be only a fragment of its pathway.

1. GDOCBIK
   Adenosyl cobinamide + GTP <-> Adenosyl cobinamide phosphate + GDP + H+  (cytosol)
   Genes: k79_77_55

2. SAMU3
   S-Adenosyl-L-methionine + 7 H+ + Uroporphyrinogen III -> S-Adenosyl-L-homocysteine + Precorrin-1  (cytosol)
   Genes: k79_84_5 or k79_84_7

3. ALMPC
   S-Adenosyl-L-methionine + Precorrin-1 -> S-Adenosyl-L-homocysteine + Dihydrosirohydrochlorin + 8 H+  (cytosol)
   Genes: k79_84_5

Genes: k79_84_5, k79_77_55, k79_84_7